Exchange/demand reaction in Enterococcus faecium E2134
Subsystem of AGORA2 Enterococcus faecium E2134, a genome-scale metabolic model of Enterococcus faecium E2134, version 2.01. It holds 163 reactions and 114 genes.

- ATP + H2O -> ADP + H+ + phosphate in the cytosol. Demand for ATP, Cytosolic, no gene assigned.
- -> DNA replication in the cytosol. DNA replication, encoded by OKE_RS09260 and unknown gene and OKE_RS09220 and OKE_RS09500 and OKE_RS17465 and OKE_RS16755 and OKE_RS16770 and (OKE_RS08870 or OKE_RS11980) and OKE_RS16245 and unknown gene and OKE_RS09450 and OKE_RS16775 and OKE_RS11665 and OKE_RS09495 and OKE_RS09980 and OKE_RS09255 and OKE_RS16745 and OKE_RS09325 and (OKE_RS11420 or OKE_RS12390) and (OKE_RS14950 or OKE_RS11670) and OKE_RS16760 and OKE_RS07705 and OKE_RS07680.
- -> Protein biosynthesis in the cytosol. Protein biosynthesis, encoded by OKE_RS16465 and OKE_RS07600 and OKE_RS17605 and OKE_RS12040 and OKE_RS08895 and OKE_RS07850 and OKE_RS10170 and OKE_RS16450 and OKE_RS06285 and OKE_RS08825 and OKE_RS10435 and OKE_RS15730 and OKE_RS16130 and OKE_RS17305 and OKE_RS11650 and OKE_RS16415 and OKE_RS17080 and OKE_RS16460 and OKE_RS16740 and OKE_RS17475 and (OKE_RS12165 or OKE_RS06460) and OKE_RS11655 and OKE_RS16445 and OKE_RS06515 and OKE_RS16440 and OKE_RS10160 and OKE_RS12855 and OKE_RS07100 and OKE_RS11660 and OKE_RS17580 and OKE_RS10155 and OKE_RS16375 and OKE_RS16425 and OKE_RS16750 and OKE_RS16520 and OKE_RS16475 and OKE_RS07465 and OKE_RS16730 and OKE_RS13060 and OKE_RS06280 and OKE_RS16500 and OKE_RS12020 and OKE_RS16470 and unknown gene and OKE_RS18860 and OKE_RS09985 and OKE_RS16435 and OKE_RS07840 and OKE_RS06510 and OKE_RS16405 and OKE_RS13055 and OKE_RS16495 and OKE_RS08030 and OKE_RS16410 and OKE_RS16515 and OKE_RS13105 and OKE_RS12665 and OKE_RS15990 and OKE_RS16380 and OKE_RS16400 and OKE_RS16485 and OKE_RS12640 and OKE_RS16850 and OKE_RS16420 and (OKE_RS16430 or OKE_RS15880) and OKE_RS15725 and OKE_RS16370 and OKE_RS06505 and OKE_RS17085 and OKE_RS16455 and OKE_RS16780 and OKE_RS16305 and OKE_RS16360 and OKE_RS16480 and OKE_RS15230 and OKE_RS17295 and OKE_RS16490.
- -> RNA transcription in the cytosol. RNA transcription, encoded by OKE_RS16365 and OKE_RS09355 and OKE_RS17000 and OKE_RS09225 and (OKE_RS17830 or OKE_RS16995) and OKE_RS06640 and OKE_RS16250 and OKE_RS11970 and unknown genes and OKE_RS12645 and OKE_RS16785 and OKE_RS06645.
Boundary reactions, cytosol, leaves the system: 2-(Hydroxymethyl)phenol; 4-Hydroxy-benzyl alcohol; 5-deoxyribose; Hydroquinone; Sodium; teichuronic acid (GlcA + GalNac, 45 repeating unit).
Boundary reactions, cytosol, both ways: 4,5-dihydroxy-2,3-pentanedione; Produced biomass; Peptidoglycan polymer (n-1 subunits).
Boundary reactions, extracellular space, both ways: 1,2-Diacyl-sn-glycerol (dioctadecanoyl, n-C18:0); 1,5-Diaminopentane; 2-Oxobutanoate; L-dopa; 4-Aminobutanoate; 4-Amino-5-hydroxymethyl-2-methylpyrimidine; 7-Aminoclonazepam; chenodeoxycholate; Acetate; Acetaldehyde; N-acetyl-D-glucosamine; (R)-Acetoin; Adenosine; Adenosylcobalamin; D-alanine; L-alanine; L-alanyl-L-aspartate; L-alanyl-L-glutamine; L-alanyl-L-glutamate; L-alanylglycine; L-alanyl-L-histidine; L-alanyl-L-leucine; L-alanyl-L-threonine; 7-Amino Nitrozepam; L-arabinose; Arabinotriose; Arbutin; L-arginine; Arsenobetaine; Biotin; calcium(2+); Cadmium; cellobiose; L-cysteinylglycine; Chloramphenicol; Choline; Cholate; Choline sulfate; Chloride; Carbon dioxide; Co2+; L-Carnitine; crotonobetaine; Cu2+; Clonazepam; Gemcitabine; 2,2-Difluorodeoxyuridine; glycochenodeoxycholate; 1,4-Dihydroxy-2-naphthoate; Dopamine; 2-deoxy-D-ribose; Ethanol; Fe2+; Fe3+; Ferrichrome; Folate; Formate; D-Fructose; D-Galactose; galactitol; D-Glucosamine; gamma-butyrobetaine; glycocholate; D-glucose; L-glutamine; L-glutamate; Glycine; Glycyl-L-asparagine; Glycyl-L-aspartate; glycine betaine; Glycerol; Gly-Cys; Glycyl-L-glutamine; Glycyl-L-glutamate; Glycylleucine; Glycyl-L-methionine; Glycylphenylalanine; Glycylproline; Glycyl-L-tyrosine; proton; Water; Hg2+; L-histidine; Hypoxanthine; L-isoleucine; potassium; Kestose (2 fru, 1 glc inulin-type fructo-oligosaccharide); Kestopentaose (4 fru, 1 glc inulin-type fructo-oligosaccharide); Kestotetraose (3 fru, 1 glc inulin-type fructo-oligosaccharide); D-lactate; L-lactate; Lactulose; Lactose; L-leucine; L-lysine; Maltose; Maltohexaose; maltotriose; D-Mannose; mannotriose (beta-1,4); D-Methionine; L-methionine; L-methionyl-L-alanine; L-methionine-R-sulfoxide; L-Methionine Sulfoxide; magnesium; Mn2+; D-Mannitol; Menaquinone 7; Menaquinone 8; Sodium; Nicotinate; Nitrosochloramphenicol; Ammonium; Nitrite; Nitrazepam, Benzalin, Neozepam; O2; Ornithine; Lead; Protoheme; hydrogenphosphate; (R)-Pantothenate; L-proline; Putrescine; Ubiquinone-8; D-ribose; Riboflavin; Salicin; D-glucitol; D-serine; L-serine; Siroheme; sulfate; Spermidine; Succinate; Sucrose; Taurine; taurocholate; taurochenodeoxycholate; Thiamin; L-threonine; Trehalose; L-tryptophan; Tyramine; L-tyrosine; uracil; L-valine; Xanthine; aldehydo-D-xylose; Zinc.